Arnold2014_WT_cold_Loopless_Rmin (HAHerrmann/FluxSamplingCol0Fum2): histidine synthesis
Organism: Arabidopsis thaliana
10 reactions and 11 genes.

reaction | equation | compartment | EC | gene rule | PMID
ATPPRT_h: ATP PR-transferase | ATP + 5-Phosphoribosyl 1-pyrophosphate → Diphosphate, Pyrophosphate + H+, proton + 5-Phosphoribosyl-ATP | chloroplast | 2.4.2.17 | ATP-PRT1 or ATP-PRT2 | -
PrATPDP_h: Pr-ATP diphosphatase | 5-Phosphoribosyl-ATP + H2O, water → Diphosphate, Pyrophosphate + 2 H+, proton + 5-Phosphoribosyl-AMP | chloroplast | 3.6.1.31 | AT-IE | -
PrAMPCy_h: Pr-AMP cyclohydrolase | H2O, water + 5-Phosphoribosyl-AMP → 1-(5-Phosphoribosyl)-5-[(5-phosphoribosylamino)methylideneamino]imidazole-4-carboxamide | chloroplast | 3.5.4.19 | AT-IE | -
PAICARPI_h: P-AICAR-P isomerase | 1-(5-Phosphoribosyl)-5-[(5-phosphoribosylamino)methylideneamino]imidazole-4-carboxamide → 5-[(5-phospho-1-deoxyribulos-1-ylamino)methylideneamino]-1-(5-phosphoribosyl)imidazole-4-carboxamide | chloroplast | 5.3.1.16 | APG10 | -
IGPS_h: ImGP synthase | 5-[(5-phospho-1-deoxyribulos-1-ylamino)methylideneamino]-1-(5-phosphoribosyl)imidazole-4-carboxamide + Glutamine → Erythro-1-imidazol-4-glycerol 3-phosphate + 5-Amino-1-(5-Phospho-D-ribosyl)imidazole-4-carboxamide + Glutamate | chloroplast | 2.4.2.-, 4.1.3.- | AT-HF | -
IGPDA_h: ImGP dehydratase | Erythro-1-imidazol-4-glycerol 3-phosphate → Imidazole acetol-phosphate + H2O, water | chloroplast | 4.2.1.19 | IGPD or HISN5B | -
HisolPP_h: Hisol-P phosphatase | Histidinol phosphate + H2O, water → Orthophosphate + Histidinol | chloroplast | 3.1.3.15 | IMPL2 | -
HisolPDH_h: Hisol-P dehydrogenase | Histidinol + NAD+ → Histidinal + NADH + 2 H+, proton | chloroplast | 1.1.1.23 | HDH | -
HisalPDH_h: Hisal-P dehydrogenase | Histidinal + H2O, water + NAD+ → NADH + H+, proton + Histidine | chloroplast | 1.1.1.23 | HDH | -
HisolPTA_h: Hisol-P transaminase | Imidazole acetol-phosphate + Glutamate → alpha-Ketoglutarate, 2-Oxoglutarate + Histidinol phosphate | chloroplast | 2.6.1.9 | HPA1 or HISN6B | -